Fatty acid oxidation in Klebsiella oxytoca KCTC 1686
Subsystem of AGORA2 Klebsiella oxytoca KCTC 1686, a genome-scale metabolic model of Klebsiella oxytoca KCTC 1686, version 2.01. It holds 9 reactions and 13 genes.
Reactions are grouped by the subsystem they have in other AGORA2 strains.

- Acetyl-CoA + Butanoyl-CoA ⇌ 3-Oxohexanoyl-CoA + CoA in the cytoplasm. acetyl-CoA C-acyltransferase (butanoyl-CoA) (r) (EC 2.3.1.16), encoded by g.23273.CDS.1799 or g.23273.CDS.495 or g.23273.CDS.5311 or g.23273.CDS.2 or g.23273.CDS.703 or g.23273.CDS.1799 or g.23273.CDS.3131 or g.23273.CDS.495 or g.23273.CDS.4585 or g.23273.CDS.5311 or g.23273.CDS.2 or g.23273.CDS.703.
- Acetyl-CoA + Hexanoyl-CoA (n-C6:0CoA) ⇌ 3-Oxooctanoyl-CoA + CoA in the cytoplasm. acetyl-CoA C-acyltransferase (hexanoyl-CoA) (r) (EC 2.3.1.16), encoded by g.23273.CDS.1799 or g.23273.CDS.495 or g.23273.CDS.5311 or g.23273.CDS.2 or g.23273.CDS.703.
- Acetyl-CoA + Octanoyl-CoA (n-C8:0CoA) ⇌ 3-Oxodecanoyl-CoA + CoA in the cytoplasm. acetyl-CoA C-acyltransferase (octanoyl-CoA) (r) (EC 2.3.1.16), encoded by g.23273.CDS.703 or g.23273.CDS.2 or g.23273.CDS.5311 or g.23273.CDS.495 or g.23273.CDS.1799.
- Acetyl-CoA + Decanoyl-CoA (n-C10:0CoA) ⇌ 3-Oxododecanoyl-CoA + CoA in the cytoplasm. acetyl-CoA C-acyltransferase (decanoyl-CoA) (r) (EC 2.3.1.16), encoded by g.23273.CDS.703 or g.23273.CDS.2 or g.23273.CDS.5311 or g.23273.CDS.495 or g.23273.CDS.1799.
- Acetyl-CoA + Dodecanoyl-CoA (n-C12:0CoA) ⇌ 3-Oxotetradecanoyl-CoA + CoA in the cytoplasm. acetyl-CoA C-acyltransferase (dodecanoyl-CoA) (r) (EC 2.3.1.16), encoded by g.23273.CDS.5311 or g.23273.CDS.1799 or g.23273.CDS.495 or g.23273.CDS.703 or g.23273.CDS.2.
- Acetyl-CoA + Tetradecanoyl-CoA (n-C14:0CoA) ⇌ 3-oxopalmitoyl-CoA(4-) + CoA in the cytoplasm. acetyl-CoA C-acyltransferase (tetradecanoyl-CoA) (r) (EC 2.3.1.16), encoded by g.23273.CDS.495 or g.23273.CDS.1799 or g.23273.CDS.5311 or g.23273.CDS.2 or g.23273.CDS.703.
- H2O + Octanoyl-ACP (n-C8:0ACP) → acyl carrier protein + H+ + octanoate (n-C8:0) in the cytoplasm. fatty-acyl-ACP hydrolase (EC 3.1.2.21), encoded by g.23273.CDS.5404.
- acyl carrier protein + Acetyl-CoA ⇌ Acetyl-ACP + CoA in the cytoplasm. Acetyl Coenzyme A Acp Transacylase (EC 2.3.1.38), encoded by g.23273.CDS.3039 and (g.23273.CDS.3385 or g.23273.CDS.26).
- acyl carrier protein + Malonyl-CoA ⇌ CoA + Malonyl-[acyl-carrier protein] in the cytoplasm. Malonyl Coenzyme A-Acp Transacylase (EC 2.3.1.85), encoded by g.23273.CDS.3155 or g.23273.CDS.4270.